Starch and sucrose metabolism - Caulobacter vibrioides CB15
KEGG pathway ccr00500
Organism: Caulobacter vibrioides CB15 (Prokaryotes > Bacteria > Alphaproteobacteria > Caulobacter)
The steps and any description are KEGG's general ones. This genome's genes are matched to them by orthology.
Class: Metabolism > Carbohydrate metabolism

## Reactions
- D-Glucose 1-phosphate => UDP-glucose. UTP + D-Glucose 1-phosphate <=> Diphosphate + UDP-glucose (R00289, EC 2.7.7.9). Catalysed by UTP--glucose-1-phosphate uridylyltransferase: CC_3637.
- D-Glucose 1-phosphate <=> D-Glucose 6-phosphate (R08639, EC 5.4.2.2). Catalysed by phosphoglucomutase: CC_0085; phosphomannomutase / phosphoglucomutase: CC_2264.
- D-Glucose => D-Glucose 6-phosphate. ATP + D-Glucose <=> ADP + D-Glucose 6-phosphate (R00299, EC 2.7.1.2). Catalysed by glucokinase: CC_3167, CC_2054.
- D-Glucose 6-phosphate <=> D-Fructose 6-phosphate (R00771, EC 5.3.1.9). Catalysed by glucose-6-phosphate isomerase: CC_0222.
- Cellobiose => D-Glucose. Cellobiose + H2O <=> 2 D-Glucose (R00306, EC 3.2.1.21). Catalysed by beta-glucosidase: CC_1756, CC_1105, CC_0968, CC_2052, CC_0797, CC_3054; beta-glucosidase: CC_2136.
- Cellulose => Cellodextrin. Cellulose + H2O <=> Cellulose + Cellodextrin (R11307, EC 3.2.1.4). Catalysed by endoglucanase: CC_2227.
- Cellodextrin => Cellobiose + D-Glucose. Cellodextrin + (n-2) H2O <=> (n-2) D-Glucose + Cellobiose (R02887, EC 3.2.1.21). Catalysed by beta-glucosidase: CC_1756, CC_1105, CC_0968, CC_2052, CC_0797, CC_3054; beta-glucosidase: CC_2136.
- Cellodextrin <=> Cellobiose (R11308, EC 3.2.1.4). Catalysed by endoglucanase: CC_2227.
- Starch => D-Glucose. Starch + H2O <=> D-Glucose + Starch (R01790, EC 3.2.1.3). Catalysed by glucoamylase: CC_2282.
- Maltose => D-Glucose. Maltose + H2O <=> 2 D-Glucose (R00028, EC 3.2.1.20). Catalysed by alpha-glucosidase: CC_2285, CC_0796.
- Dextrin => D-Glucose. Dextrin + H2O <=> D-Glucose + Dextrin (R01791, EC 3.2.1.3). Catalysed by glucoamylase: CC_2282.
- Sucrose => D-Glucose + D-Fructose. Sucrose + H2O <=> D-Fructose + D-Glucose (R00801, EC 3.2.1.20). Catalysed by alpha-glucosidase: CC_2285, CC_0796.
- D-Fructose => D-Fructose 6-phosphate. ATP + D-Fructose <=> ADP + D-Fructose 6-phosphate (R00760, EC 2.7.1.4). Catalysed by fructokinase: CC_1134, CC_2465.
- Sucrose => D-Fructose + Amylose. Sucrose + Amylose <=> D-Fructose + Amylose (R01823, EC 2.4.1.4). Catalysed by amylosucrase: CC_1135.
- beta-D-Glucoside => D-Glucose. beta-D-Glucoside + H2O <=> D-Glucose + ROH (R03527, EC 3.2.1.21). Catalysed by beta-glucosidase: CC_1756, CC_1105, CC_0968, CC_2052, CC_0797, CC_3054; beta-glucosidase: CC_2136.
